AGORA2 Streptococcus mutans TCI 138: Flavonoid, isoflavonoid, and polyphenol metabolism
Organism: Streptococcus mutans TCI 138
15 reactions and 11 genes.

- S-Adenosyl-L-methionine + zymosterol <-> S-Adenosyl-L-homocysteine + Fecosterol + H+ in the cytosol. S-Adenosyl-L-methionine:zymosterol C-methyltransferase, encoded by I6L88_RS04600 [WP_002264319.1] or K77_RS0104005.
- S-Adenosyl-L-methionine + Cycloartenol <-> 24-Methylenecycloartanol + S-Adenosyl-L-homocysteine + H+ in the cytosol. S-Adenosyl-L-methionine: Cycloartenol Methyltransferase, encoded by K77_RS0104005 or I6L88_RS04600 [WP_002264319.1].
- Caffeoyl-CoA + Pelargonidin 3,5-di-beta-D-glucoside <-> CoA + H+ + Pelargonidin 3-glucoside 5-caffeoylglucoside in the cytosol. hydroxycinnamoyl-CoA:anthocyanidin 3,5-diglucoside 5-O-glucoside-6-O-hydroxycinnamoyltransferase, encoded by K77_RS0106925.
- Caffeoyl-CoA + Delphinidin 3,5-diglucoside <-> CoA + Delphinidin 3-glucoside 5-caffoyl-glucoside + H+ in the cytosol. hydroxycinnamoyl-CoA:anthocyanidin 3,5-diglucoside 5-O-glucoside-6-O-hydroxycinnamoyltransferase, encoded by K77_RS0106925.
- 4-coumaroyl-CoA(4-) + Pelargonidin 3,5-di-beta-D-glucoside <-> Pelargonidin 3-O-beta-D-glucoside 5-O-(6-coumaroyl-beta-D-glucoside) + CoA in the cytosol. hydroxycinnamoyl-CoA:anthocyanidin 3,5-diglucoside 5-O-glucoside-6-O-hydroxycinnamoyltransferase, encoded by K77_RS0106925.
- 4-coumaroyl-CoA(4-) + Delphinidin 3,5-diglucoside <-> Delphinidin 3-O-beta-D-glucoside 5-O-(6-coumaroyl-beta-D-glucoside) + CoA in the cytosol. hydroxycinnamoyl-CoA:anthocyanidin 3,5-diglucoside 5-O-glucoside-6-O-hydroxycinnamoyltransferase, encoded by K77_RS0106925.
- Caffeoyl-CoA + Cyanin <-> Cyanidin 3-glucoside 5-caffeoylglucoside + CoA + H+ in the cytosol. hydroxycinnamoyl-CoA:anthocyanidin 3,5-diglucoside 5-O-glucoside-6-O-hydroxycinnamoyltransferase, encoded by K77_RS0106925.
- 4-coumaroyl-CoA(4-) + Cyanin <-> Cyanidin 3-O-beta-D-glucoside 5-O-(6-coumaroyl-beta-D-glucoside) + CoA in the cytosol. hydroxycinnamoyl-CoA:anthocyanidin 3,5-diglucoside 5-O-glucoside-6-O-hydroxycinnamoyltransferase, encoded by K77_RS0106925.
- NAD+ + (R)-Mandelate <-> Benzoylformate + H+ + NADH in the cytosol. (R)-mandelate:NAD+ 2-oxidoreductase, encoded by K77_RS0104200 or WP_002277970.1.
- H2O + NAD+ + (R)-(+)-Citronellal <-> Citronellate + 2 H+ + NADH in the cytosol. (R)-(+)-Citronellal:NAD+ Oxidoreductase, encoded by WP_002277970.1 or K77_RS0104200.
- H2O + NAD+ + (S)-3,7-Dimethyloct-6-enal <-> Citronellate + 2 H+ + NADH in the cytosol. (S)-(-)-Citronellal:NAD+ Oxidoreductase, encoded by K77_RS0104200 or WP_002277970.1.
- NADP+ + Thiomorpholine 3-carboxylate <-> 3,4-Dehydrothiomorpholine-3-carboxylate + H+ + NADPH in the cytosol. thiomorpholine-3-carboxylate:NADP+ 5,6-oxidoreductase, encoded by WP_002276994.1 or I6L88_RS03975 [WP_002262251.1] or WP_002277547.1.
- NAD+ + Thiomorpholine 3-carboxylate <-> 3,4-Dehydrothiomorpholine-3-carboxylate + H+ + NADH in the cytosol. thiomorpholine-3-carboxylate:NAD+ 5,6-oxidoreductase, encoded by WP_002276994.1 or WP_002277547.1 or I6L88_RS03975 [WP_002262251.1].
- Violaxanthin <-> Neoxanthin in the cytosol. violaxanthin-neoxanthin isomerase (epoxide-opening), encoded by WP_002273882.1 or WP_002266085.1 or K77_RS0102520.
- 9-cis-Neoxanthin <-> 9-cis-Violaxanthin in the cytosol. violaxanthin-neoxanthin isomerase (epoxide-opening), encoded by WP_002273882.1 or WP_002266085.1 or K77_RS0102520.